Methylglyoxal Metabolism in Lactobacillus fermentum IFO 3956
Subsystem of EMBL GEMs Lactobacillus fermentum IFO 3956, a genome-scale metabolic model of Lactobacillus fermentum IFO 3956. It holds 3 reactions and 4 genes.
The model file names no subsystems; reactions are grouped by the subsystem or pathway that their identifiers have in BiGG, VMH, KEGG or MetaCyc, so a group may be only a fragment of its pathway.

1. Methylglyoxal synthase (MGSA), EC 4.2.3.3
   Dihydroxyacetone phosphate => Methylglyoxal + Phosphate  (cytosol)
   Genes: WP_012391577.1 (can also be spontaneous)

2. Aldose reductase (methylglyoxal) (ALR2), EC 1.1.1.-
   H+ + Methylglyoxal + NADPH => Acetol + NADP+  (cytosol)
   Genes: FA028_RS09020 or FA028_RS05165

3. D-Lactaldehyde:NAD+ 1-oxidoreductase (LALDO2x), EC 1.1.1.79
   H+ + Methylglyoxal + NADH => D-Lactaldehyde + NAD+  (cytosol)
   Genes: FA028_RS07850

Genes: FA028_RS09020, FA028_RS05165, FA028_RS07850, WP_012391577.1